One subsystem of MegaModel for ASV01125;seqs=10675;samples=14 from 1 members (ModelSEED/MicrobiomeNotebooks), a genome-scale metabolic model of an organism or community that the file does not name: 6 reactions and 6 genes.
The model file names no subsystems; reactions are grouped by the subsystem or pathway that their identifiers have in BiGG, VMH, KEGG or MetaCyc, so a group may be only a fragment of its pathway.

- L-alanine + H2O + NAD+ <=> Ammonium + H+ + NADH + Pyruvate in the cytosol. Alanine dehydrogenase (EC 1.4.1.1), encoded by CKV72_RS01150.
- L-alanine <=> D-alanine in the cytosol. Alanine Racemase (EC 5.1.1.1), encoded by CKV72_RS10730.
- 2 D-alanine + ATP => D-Alanyl-D-alanine + ADP + H+ + phosphate in the cytosol. D-alanine--D-alanine ligase (EC 6.3.2.4), no gene assigned.
- L-aspartate + ATP + Ammonium => L-asparagine + AMP + H+ + Diphosphate in the cytosol. asparagine synthetase (EC 6.3.1.1), encoded by CKV72_RS03060.
- L-aspartate => Fumarate + Ammonium in the cytosol. L-aspartase (EC 4.3.1.1), encoded by CKV72_RS03245.
- 2-Oxoglutarate + L-aspartate <=> Oxaloacetate + L-glutamate in the cytosol. Aspartate Transaminase (EC 2.6.1.1), encoded by CKV72_RS05415 or CKV72_RS05340.

Subsystem: Alanine and Aspartate Metabolism